Methane metabolism in Thermoanaerobacter sp. X514
Subsystem of Thermoanaerobacter sp. X514 (ModelSEED/ProjectNotebooks), a genome-scale metabolic model of Thermoanaerobacter sp. X514. It holds 3 reactions and 4 genes.
The model file names no subsystems; reactions are grouped by the subsystem or pathway that their identifiers have in BiGG, VMH, KEGG or MetaCyc, so a group may be only a fragment of its pathway.

reaction | equation | compartment | EC | gene rule | PMID
rxn00786: D-Fructose-1,6-bisphosphate D-glyceraldehyde-3-phosphate-lyase | D-fructose-1,6-bisphosphate <-> Glycerone-phosphate + Glyceraldehyde3-phosphate | cytosol | 4.1.2.13 | peg_1873 or peg_86 | -
rxn00545: ATP:D-fructose-6-phosphate 1-phosphotransferase | ATP + D-fructose-6-phosphate <-> ADP + D-fructose-1,6-bisphosphate | cytosol | 2.7.1.11 | peg_1164 | -
rxn00549: D-Fructose-1,6-bisphosphate 1-phosphohydrolase | H2O + D-fructose-1,6-bisphosphate -> H+ + Phosphate + D-fructose-6-phosphate | cytosol | 3.1.3.11 | peg_215 | -

Genes: peg_1873, peg_86, peg_1164, peg_215